# Cardiolipin Biosynthesis CL(10:0/17:0/a-17:0/i-20:0) (SMP0178502)

Organism: Homo sapiens
Category: Metabolic

## Description
Cardiolipin (CL) is an important component of the inner mitochondrial membrane where it constitutes about 20% of the total lipid composition. It is essential for the optimal function of numerous enzymes that are involved in mitochondrial energy metabolism (Wikipedia). Cardiolipin biosynthesis occurs mainly in the mitochondria, but there also exists an alternative synthesis route for CDP-diacylglycerol that takes place in the endoplasmic reticulum. This second route may supplement this pathway. All membrane-localized enzymes are coloured dark green in the image. First, dihydroxyacetone phosphate (or glycerone phosphate) from glycolysis is used by the cytosolic enzyme glycerol-3-phosphate dehydrogenase [NAD(+)] to synthesize sn-glycerol 3-phosphate. Second, the mitochondrial outer membrane enzyme glycerol-3-phosphate acyltransferase esterifies an acyl-group to the sn-1 position of sn-glycerol 3-phosphate to form 1-acyl-sn-glycerol 3-phosphate (lysophosphatidic acid or LPA). Third, the enzyme 1-acyl-sn-glycerol-3-phosphate acyltransferase converts LPA into phosphatidic acid (PA or 1,2-diacyl-sn-glycerol 3-phosphate) by esterifying an acyl-group to the sn-2 position of the glycerol backbone. PA is then transferred to the inner mitochondrial membrane to continue cardiolipin synthesis. Fourth, magnesium-dependent phosphatidate cytidylyltransferase catalyzes the conversion of PA into CDP-diacylglycerol. Fifth, CDP-diacylglycerol--glycerol-3-phosphate 3-phosphatidyltransferase synthesizes phosphatidylglycerophosphate (PGP). Sixth, phosphatidylglycerophosphatase and protein-tyrosine phosphatase dephosphorylates PGP to form phosphatidylglycerol (PG). Last, cardiolipin synthase catalyzes the synthesis of cardiolipin by transferring a phosphatidyl group from a second CDP-diacylglycerol to PG. It requires a divalent metal cation cofactor.

## Reactions among these elements
1. Dihydroxyacetone phosphate + NADH => Glycerol 3-phosphate + NAD; catalyst: Glycerol-3-phosphate dehydrogenase [NAD(+)], cytoplasmic (GPD1)
2. Decanoyl-CoA + Glycerol 3-phosphate => Coenzyme A + LysoPA(10:0/0:0); catalyst: Glycerol-3-phosphate acyltransferase (GPAM), glycerol-3-phosphate acyltransferase
3. LysoPA(10:0/0:0) + Heptadecanoyl-CoA => Coenzyme A + PA(10:0/17:0); catalyst: 1-Acyl-sn-glycerol-3-phosphate acyltransferase epsilon

## Proteins
Glycerol-3-phosphate dehydrogenase [NAD(+)], cytoplasmic (GPD1, P21695); 1-Acyl-sn-glycerol-3-phosphate acyltransferase epsilon (AGPAT5, Q9NUQ2); Phosphatidate cytidylyltransferase 2 (CDS2, O95674); CDP-diacylglycerol--glycerol-3-phosphate 3-phosphatidyltransferase, mitochondrial (PGS1, Q32NB8); Phosphatidylglycerophosphatase and protein-tyrosine phosphatase 1 (PTPMT1, Q8WUK0); Cardiolipin synthase (CRLS1, Q9UJA2); Glycerol-3-phosphate acyltransferase

## Genes in the diagram
GPAM

## Metabolites
CDP-DG(a-17:0/i-20:0); Coenzyme A; Cytidine monophosphate; Cytidine triphosphate; Decanoyl-CoA; Dihydroxyacetone phosphate; Glycerol 3-phosphate; Heptadecanoyl-CoA; Hydrogen Ion; LysoPA(10:0/0:0); NAD; NADH; PA(10:0/17:0); PG(16:0/16:0); Phosphate; Pyrophosphate; Water

## References
PMID 16678169, PMID 21173190, PMID 22409430, PMID 18238778, PMID 16460752, PMID 24549054, PMID 7772607, PMID 14702039, PMID 17974005